One subsystem of ecModel_batch (SysBioChalmers/EnzymeConstrained_humanModels), a genome-scale metabolic model of Homo sapiens: 23 reactions and 14 genes.

1. (No1)
   H2O [cytosol] + O2 [cytosol] + spermine [cytosol] + 3.6792e-05 prot_Q9NWM0 [extracellular] → 3-amino-propanal [cytosol] + H2O2 [cytosol] + spermidine [cytosol]
   Genes: SMOX

2. (arm)
   3-amino-propanal + H2O + NADP+ → pmet_HMR_4079  (cytosol)
   Genes: ALDH3A2 or ALDH2 or ALDH1B1 or ALDH9A1 or ALDH7A1

3. (No1)
   7.4873e-05 prot_P51648 [extracellular] + pmet_HMR_4079 [cytosol] → beta-alanine [cytosol] + 2 H+ [cytosol] + NADPH [cytosol]
   Genes: ALDH3A2

4. (No1)
   ATP [cytosol] + beta-alanine [cytosol] + histidine [cytosol] + 5.9577e-05 prot_A5YM72 [extracellular] → AMP [cytosol] + carnosine [cytosol] + H+ [cytosol] + PPi [cytosol]
   Genes: CARNS1

5. (No1)
   carnosine [cytosol] + H2O [cytosol] + 4.4803e-06 prot_Q96KP4 [extracellular] → beta-alanine [cytosol] + histidine [cytosol]
   Genes: CNDP2

6. (No2)
   7.4873e-05 prot_P05091 [extracellular] + pmet_HMR_4079 [cytosol] → beta-alanine [cytosol] + 2 H+ [cytosol] + NADPH [cytosol]
   Genes: ALDH2

7. (No3)
   7.4873e-05 prot_P30837 [extracellular] + pmet_HMR_4079 [cytosol] → beta-alanine [cytosol] + 2 H+ [cytosol] + NADPH [cytosol]
   Genes: ALDH1B1

8. (No4)
   7.4873e-05 prot_P49189 [extracellular] + pmet_HMR_4079 [cytosol] → beta-alanine [cytosol] + 2 H+ [cytosol] + NADPH [cytosol]
   Genes: ALDH9A1

9. (No5)
   1.0064e-06 prot_P49419 [extracellular] + pmet_HMR_4079 [cytosol] → beta-alanine [cytosol] + 2 H+ [cytosol] + NADPH [cytosol]
   Genes: ALDH7A1

10. (arm)
   3-amino-propanal + H2O + NAD+ → pmet_HMR_7993  (cytosol)
   Genes: ALDH3A2 or ALDH2 or ALDH1B1 or ALDH9A1 or ALDH7A1

11. (No1)
   7.9365e-05 prot_P51648 [extracellular] + pmet_HMR_7993 [cytosol] → beta-alanine [cytosol] + 2 H+ [cytosol] + NADH [cytosol]
   Genes: ALDH3A2

12. (No2)
   7.9365e-05 prot_P05091 [extracellular] + pmet_HMR_7993 [cytosol] → beta-alanine [cytosol] + 2 H+ [cytosol] + NADH [cytosol]
   Genes: ALDH2

13. (No3)
   7.9365e-05 prot_P30837 [extracellular] + pmet_HMR_7993 [cytosol] → beta-alanine [cytosol] + 2 H+ [cytosol] + NADH [cytosol]
   Genes: ALDH1B1

14. (No4)
   7.9365e-05 prot_P49189 [extracellular] + pmet_HMR_7993 [cytosol] → beta-alanine [cytosol] + 2 H+ [cytosol] + NADH [cytosol]
   Genes: ALDH9A1

15. (No5)
   7.9365e-05 prot_P49419 [extracellular] + pmet_HMR_7993 [cytosol] → beta-alanine [cytosol] + 2 H+ [cytosol] + NADH [cytosol]
   Genes: ALDH7A1

16. (No1)
   aspartate [cytosol] + H+ [cytosol] + 3.6075e-05 prot_Q99259 [extracellular] → beta-alanine [cytosol] + CO2 [cytosol]
   Genes: GAD1

17. (No1)
   4-aminobutanal [cytosol] + H2O [cytosol] + NAD+ [cytosol] + 7.9365e-05 prot_P49189 [extracellular] → 4-aminobutyrate [cytosol] + 2 H+ [cytosol] + NADH [cytosol]
   Genes: ALDH9A1

18. (No1)
   1,3-diaminopropane [cytosol] + H2O [cytosol] + O2 [cytosol] + 9.5064e-09 prot_P19801 [extracellular] → 3-amino-propanal [cytosol] + H+ [cytosol] + H2O2 [cytosol] + NH3 [cytosol]
   Genes: AOC1

19. 1, 3-Diaminopropane:Oxygen Oxidoreductase (Deaminating) (No1)
   1,3-diaminopropane [cytosol] + H2O [cytosol] + O2 [cytosol] + 9.5064e-09 prot_P19801 [extracellular] → 3-amino-propanal [cytosol] + H2O2 [cytosol] + NH4+ [cytosol]
   Genes: AOC1

20. (No1)
   acrylyl-CoA [mitochondria] + H2O [mitochondria] + 4.9017e-08 prot_P30084 [extracellular] + 4.9017e-08 prot_P40939 [extracellular] + 4.9017e-08 prot_Q08426 [extracellular] → 3-hydroxypropionyl-CoA [mitochondria]
   Genes: HADHA and EHHADH and ECHS1

21. (reversible) (No1)
   3-hydroxypropionyl-CoA [mitochondria] + 4.9017e-08 prot_P30084 [extracellular] + 4.9017e-08 prot_P40939 [extracellular] + 4.9017e-08 prot_Q08426 [extracellular] → acrylyl-CoA [mitochondria] + H2O [mitochondria]
   Genes: HADHA and EHHADH and ECHS1

22. (No1)
   3-oxopropanoate [mitochondria] + glutamate [mitochondria] + 9.5238e-06 prot_P80404 [extracellular] → AKG [mitochondria] + beta-alanine [mitochondria]
   Genes: ABAT

23. (reversible) (No1)
   AKG [mitochondria] + beta-alanine [mitochondria] + 9.5238e-06 prot_P80404 [extracellular] → 3-oxopropanoate [mitochondria] + glutamate [mitochondria]
   Genes: ABAT

Genes: SMOX, ALDH3A2, ALDH2, ALDH1B1, ALDH9A1, ALDH7A1, GAD1, CARNS1, CNDP2, HADHA, EHHADH, ECHS1, AOC1, ABAT

Subsystem: Beta-alanine metabolism